A KEGG organism pathway
Organism: Paraburkholderia sp. DD10 (Prokaryotes > Bacteria > Betaproteobacteria > Paraburkholderia)
Derived from the reference map by orthology, which does not show that the pathway is active here.
Only part of this genome's gene assignments is listed here.

Genes
* thiS (ACOCG7_28985): sulfur carrier protein [K03154]
* moaE (ACOCG7_19510): molybdopterin synthase catalytic subunit [K03635; EC 2.8.1.12]
* moaC (ACOCG7_27560): cyclic pyranopterin monophosphate synthase [K03637; EC 4.6.1.17]
* moaA (ACOCG7_25820): GTP 3',8-cyclase [K03639; EC 4.1.99.22]
* mog (ACOCG7_26005): molybdopterin adenylyltransferase [K03831; EC 2.7.7.75]

The pathway described above: Sulfur relay system - Paraburkholderia sp. DD10
KEGG pathway padd04122
Class: Genetic Information Processing > Folding, sorting and degradation

Ubiquitin and ubiquitin-like proteins (Ubls) are signalling messengers that control many cellular functions, such as cell proliferation, apoptosis, and DNA repair. It is suggested that Ub-protein modification evolved from prokaryotic sulfurtransfer systems. Molybdenum cofactor (Moco) and thiamin are sulfur-containing cofactors whose biosynthesis includes a key sulfur transfer step that uses unique sulfur carrier proteins, MoaD and ThiS. Ubiquitin, MoaD, and ThiS are all structurally related proteins whose C-termini are activated through adenylation by homologous E1-like enzymes. s2T biosynthesis may share similar chemistry with Moco and thiamin synthesis. In Saccharomyces cerevisiae, Urm1 and Uba4 function as part of a ubl protein conjugation system, though they have sequence homology to bacterial sulfur-transfer enzymes and the ability to function in sulfur transfer.
